A KEGG organism pathway
Organism: Methanothermobacter sp. THM-2 (Prokaryotes > Archaea > Methanobacteriota > Methanothermobacter)
Derived from the reference map by orthology, which does not show that the pathway is active here.
Only part of this genome's gene assignments is listed here.

## Reaction sequence 1
(1) Chorismate => Anthranilate. Chorismate + Ammonia <=> Anthranilate + Pyruvate + H2O (R00985, EC 4.1.3.27). Catalysed by anthranilate synthase component I: trpE (FZP68_05870). Alternatively: Chorismate + L-Glutamine <=> Anthranilate + Pyruvate + L-Glutamate (R00986, EC 4.1.3.27). Catalysed by anthranilate synthase component I: trpE.
(2) Anthranilate <=> N-(5-Phospho-D-ribosyl)anthranilate. N-(5-Phospho-D-ribosyl)anthranilate + Diphosphate <=> Anthranilate + 5-Phospho-alpha-D-ribose 1-diphosphate (R01073, EC 2.4.2.18). Catalysed by anthranilate phosphoribosyltransferase: trpD (FZP68_05900).
(3) N-(5-Phospho-D-ribosyl)anthranilate <=> 1-(2-Carboxyphenylamino)-1-deoxy-D-ribulose 5-phosphate (R03509, EC 5.3.1.24). Catalysed by phosphoribosylanthranilate isomerase: FZP68_05885.
(4) 1-(2-Carboxyphenylamino)-1-deoxy-D-ribulose 5-phosphate <=> Indoleglycerol phosphate. 1-(2-Carboxyphenylamino)-1-deoxy-D-ribulose 5-phosphate <=> Indoleglycerol phosphate + CO2 + H2O (R03508, EC 4.1.1.48). Catalysed by indole-3-glycerol phosphate synthase: FZP68_05880.
(5) Indoleglycerol phosphate <=> L-Tryptophan. L-Serine + Indoleglycerol phosphate <=> L-Tryptophan + D-Glyceraldehyde 3-phosphate + H2O (R02722, EC 4.2.1.20). Catalysed by tryptophan synthase alpha chain: trpA (FZP68_05895); tryptophan synthase beta chain: trpB (FZP68_05890).

## Reaction sequence 2 (genes listed for only part of it)
(1) Phosphoenolpyruvate + D-Erythrose 4-phosphate => 2-Dehydro-3-deoxy-D-arabino-heptonate 7-phosphate. Reaction R01826.
(2) 2-Dehydro-3-deoxy-D-arabino-heptonate 7-phosphate => 3-Dehydroquinate. Reaction R03083.
(3) 3-Dehydroquinate <=> 3-Dehydroshikimate. 3-Dehydroquinate <=> 3-Dehydroshikimate + H2O (R03084, EC 4.2.1.10). Catalysed by 3-dehydroquinate dehydratase I: aroD (FZP68_04925).
(4) 3-Dehydroshikimate <=> Shikimate. Shikimate + NADP+ <=> 3-Dehydroshikimate + NADPH + H+ (R02413, EC 1.1.1.25). Catalysed by shikimate dehydrogenase: FZP68_08155.
(5) Shikimate => Shikimate 3-phosphate. ATP + Shikimate <=> ADP + Shikimate 3-phosphate (R02412, EC 2.7.1.71). Catalysed by shikimate kinase: FZP68_00600.
(6) Shikimate 3-phosphate <=> 5-O-(1-Carboxyvinyl)-3-phosphoshikimate. Phosphoenolpyruvate + Shikimate 3-phosphate <=> Orthophosphate + 5-O-(1-Carboxyvinyl)-3-phosphoshikimate (R03460, EC 2.5.1.19). Catalysed by 3-phosphoshikimate 1-carboxyvinyltransferase: aroA (FZP68_00795).
(7) 5-O-(1-Carboxyvinyl)-3-phosphoshikimate => Chorismate. 5-O-(1-Carboxyvinyl)-3-phosphoshikimate <=> Chorismate + Orthophosphate (R01714, EC 4.2.3.5). Catalysed by chorismate synthase: aroC (FZP68_00880).

## Reaction sequence 3
(1) Chorismate <=> Prephenate (R01715, EC 5.4.99.5). Catalysed by chorismate mutase: FZP68_00605.
(2) Prephenate => Phenylpyruvate. Prephenate <=> Phenylpyruvate + H2O + CO2 (R01373, EC 4.2.1.51). Catalysed by prephenate dehydratase: pheA (FZP68_02905).
(3) Phenylpyruvate <=> L-Phenylalanine. L-Phenylalanine + 2-Oxoglutarate <=> Phenylpyruvate + L-Glutamate (R00694, EC 2.6.1.1, 2.6.1.9). Catalysed by aspartate aminotransferase: FZP68_06055; histidinol-phosphate aminotransferase: FZP68_05575.

## Reaction sequence 4
(1) Chorismate <=> Prephenate. Reaction R01715 (FZP68_00605), as in step 1 of reaction sequence 3.
(2) Prephenate <=> 3-(4-Hydroxyphenyl)pyruvate. Prephenate + NAD+ <=> 3-(4-Hydroxyphenyl)pyruvate + CO2 + NADH + H+ (R01728, EC 1.3.1.12). Catalysed by prephenate dehydrogenase: FZP68_05820.
(3) 3-(4-Hydroxyphenyl)pyruvate <=> L-Tyrosine. L-Tyrosine + 2-Oxoglutarate <=> 3-(4-Hydroxyphenyl)pyruvate + L-Glutamate (R00734, EC 2.6.1.1, 2.6.1.9). Catalysed by aspartate aminotransferase: FZP68_06055; histidinol-phosphate aminotransferase: FZP68_05575.

## Further reactions
* L-Arogenate => L-Phenylalanine. L-Arogenate <=> L-Phenylalanine + H2O + CO2 (R00691, EC 4.2.1.51). Catalysed by prephenate dehydratase: pheA.
* Indoleglycerol phosphate <=> Indole. Indoleglycerol phosphate <=> Indole + D-Glyceraldehyde 3-phosphate (R02340, EC 4.2.1.20). Catalysed by tryptophan synthase alpha chain: trpA; tryptophan synthase beta chain: trpB.
* Indole => L-Tryptophan. L-Serine + Indole <=> L-Tryptophan + H2O (R00674, EC 4.2.1.20). Catalysed by tryptophan synthase alpha chain: trpA; tryptophan synthase beta chain: trpB.
* 6-Deoxy-5-ketofructose 1-phosphate + L-Aspartate 4-semialdehyde => 2-Amino-3,7-dideoxy-D-threo-hept-6-ulosonic acid. L-Aspartate 4-semialdehyde + 6-Deoxy-5-ketofructose 1-phosphate <=> 2-Amino-3,7-dideoxy-D-threo-hept-6-ulosonic acid + Hydroxypyruvaldehyde phosphate (R08568, EC 2.2.1.10). Catalysed by fructose-bisphosphate aldolase / 2-amino-3,7-dideoxy-D-threo-hept-6-ulosonate synthase: FZP68_04960.
* 2-Amino-3,7-dideoxy-D-threo-hept-6-ulosonic acid => 3-Dehydroquinate. 2-Amino-3,7-dideoxy-D-threo-hept-6-ulosonic acid + H2O + NAD+ <=> 3-Dehydroquinate + Ammonia + NADH + H+ (R08569, EC 1.4.1.24). Catalysed by 3-dehydroquinate synthase II: FZP68_04965.

The pathway described above: Phenylalanine, tyrosine and tryptophan biosynthesis - Methanothermobacter sp. THM-2
KEGG pathway metj00400
Class: Metabolism > Amino acid metabolism
